One subsystem of SRR9206320.asm1 (Gibbons-Lab/2021_microbiome_course_data), a genome-scale metabolic model of an organism or community that the file does not name: 3 reactions and 3 genes.
The model file names no subsystems; reactions are grouped by the subsystem or pathway that their identifiers have in BiGG, VMH, KEGG or MetaCyc, so a group may be only a fragment of its pathway.

1. Benzoate CoA ligase, EC 6.2.1.25
   ATP + Benzoate + CoA + 4 H+ → AMP + Benzoyl-CoA + Diphosphate  (cytosol)
   Genes: k141_165_3

2. Benzoylsuccinyl-CoA thiolase
   CoA + 4 H+ + O-Succinylbenzoyl-CoA ⇌ Benzoyl-CoA + Succinyl-CoA  (cytosol)

3. 2-[hydroxy(phenyl)methyl]-succinyl-CoA dehydrogenase
   (Hydroxymethylphenyl)succinyl-CoA + NAD+ ⇌ H+ + NADH + O-Succinylbenzoyl-CoA  (cytosol)
   Genes: k141_149_78 and k141_193_12

Genes: k141_165_3, k141_149_78, k141_193_12

Subsystem: Aromatic Compound degradation